# De Novo Triacylglycerol Biosynthesis TG(a-25:0/20:0/13:0) (SMP0038998, PW039902)

Organism: Homo sapiens
Category: Metabolite Pathway / Metabolic

## Reactions
1. NADH + Dihydroxyacetone phosphate + Hydrogen Ion => NAD + Glycerol 3-phosphate; catalysed by Glycerol-3-phosphate dehydrogenase [NAD(+)], cytoplasmic (GPD1)
2. Anteisopentacosanoyl-CoA + Glycerol 3-phosphate => Coenzyme A + LPA(a-25:0/0:0); catalysed by Glycerol-3-phosphate acyltransferase 1, mitochondrial (GPAM)
3. Eicosanoyl-CoA + LPA(a-25:0/0:0) => Coenzyme A + PA(a-25:0/20:0); catalysed by 1-acyl-sn-glycerol-3-phosphate acyltransferase alpha (AGPAT1)
4. Water + PA(a-25:0/20:0) => DG(a-25:0/20:0/0:0) + Phosphate; catalysed by Phosphatidate phosphatase LPIN1 (LPIN1)
5. DG(a-25:0/20:0/0:0) + Tridecanoyl-CoA => Coenzyme A + TG(a-25:0/20:0/13:0); catalysed by Diacylglycerol O-acyltransferase 1 (DGAT1)

## Linked pathways
Glycolysis via Dihydroxyacetone phosphate

## Proteins
Glycerol-3-phosphate acyltransferase 1, mitochondrial (GPAM, Q9HCL2); Glycerol-3-phosphate dehydrogenase [NAD(+)], cytoplasmic (GPD1, P21695); 1-acyl-sn-glycerol-3-phosphate acyltransferase alpha (AGPAT1, Q99943); Diacylglycerol O-acyltransferase 1 (DGAT1, O75907); Phosphatidate phosphatase LPIN1 (LPIN1, Q14693)

## Metabolites
Anteisopentacosanoyl-CoA; Coenzyme A; DG(a-25:0/20:0/0:0); Dihydroxyacetone phosphate; Eicosanoyl-CoA; Glycerol 3-phosphate; Hydrogen Ion; LPA(a-25:0/0:0); NAD; NADH; PA(a-25:0/20:0); Phosphate; TG(a-25:0/20:0/13:0); Tridecanoyl-CoA; Water

## Summary
A triglyceride (TG, triacylglycerol, TAG, or triacylglyceride) is an ester derived from glycerol and three fatty acids. Triglycerides are the main constituents of body fat in humans and other animals, as well as vegetable fat. They are also present in the blood to enable the bidirectional transference of adipose fat and blood glucose from the liver, and are a major component of human skin oils. (Wikipedia) De novo biosynthesis of triglycerides is also known as the phosphatidic acid pathway, and it is mainly associated with the liver and adipose tissue. All membrane-localized enzymes are coloured dark green in the image. First, dihydroxyacetone phosphate (or glycerone phosphate) from glycolysis is used by the cytosolic enzyme glycerol-3-phosphate dehydrogenase [NAD(+)] to synthesize sn-glycerol 3-phosphate. Second, the mitochondrial outer membrane enzyme glycerol-3-phosphate acyltransferase esterifies an acyl-group to the sn-1 position of sn-glycerol 3-phosphate to form 1-acyl-sn-glycerol 3-phosphate (lysophosphatidic acid or LPA). The next three steps are localized to the endoplasmic reticulum membrane. The enzyme 1-acyl-sn-glycerol-3-phosphate acyltransferase converts LPA into phosphatidic acid (1,2-diacyl-sn-glycerol 3-phosphate) by esterifying an acyl-group to the sn-2 position of the glycerol backbone. Next, magnesium-dependent phosphatidate phosphatase catalyzes the conversion of phosphatidic acid into diacylglycerol. Last, the enzyme diacylglycerol O-acyltransferase synthesizes triacylglycerol from diacylglycerol and a fatty acyl-CoA.

## References
PMID 18238778, PMID 21873652, PMID 16214399, PMID 8944226, PMID 24549054, PMID 7772607, PMID 14702039, PMID 17974005